AGORA 1.03 Clostridium tyrobutyricum DSM 2637 = ATCC 25755 = JCM 11008: Inositol phosphate metabolism
Organism: Clostridium tyrobutyricum DSM 2637 = ATCC 25755 = JCM 11008
7 reactions and 9 genes.

- myo-inositol + Nicotinamide adenine dinucleotide -> 2-Inosose + proton + Nicotinamide adenine dinucleotide - reduced in the cytosol. inositol 2 dehydrogenase (EC 1.1.1.18), encoded by g.207086.CDS.2233.
- 2-Inosose -> D-2,3-Diketo 4-deoxy-epi-inositol + Water in the cytosol. 2-Inosose dehydratase (EC 4.2.1.44), encoded by g.207086.CDS.1736.
- D-2,3-Diketo 4-deoxy-epi-inositol + Water -> 2-deoxy-5-keto-D-gluconic acid + proton in the cytosol. D-2,3-Diketo 4-deoxy-epi-inositol dehydratase (EC 3.7.1), encoded by g.207086.CDS.1510 or g.207086.CDS.1176 or g.207086.CDS.1623.
- 5-Deoxy glucuronic acid <-> 2-deoxy-5-keto-D-gluconic acid in the cytosol. 5-deoxy-glucuronate isomerase (EC 5.3.1.-), encoded by g.207086.CDS.1812 or g.207086.CDS.1989.
- ATP + 2-deoxy-5-keto-D-gluconic acid -> ADP + 6-phosphonato-5-dehydro-2-deoxy-D-gluconate(3-) + proton in the cytosol. 2-Deoxy-5-Keto-D-gluconate kinase (EC 2.7.1.92), encoded by (g.207086.CDS.1812 or g.207086.CDS.1989) and g.207086.CDS.1122.
- 6-phosphonato-5-dehydro-2-deoxy-D-gluconate(3-) -> Dihydroxyacetone phosphate + 3-oxopropanoate in the cytosol. 2-Deoxy-5-keto-D-gluconate 6-phosphate aldolase (EC 4.1.2.29), encoded by g.207086.CDS.1061.
- D-2,3-Diketo 4-deoxy-epi-inositol + Water -> 5-Deoxy glucuronic acid + proton in the cytosol. D-2,3-Dikety 4-deoxy-epi-inisitol dehydratase, encoded by g.207086.CDS.1510 or g.207086.CDS.1176 or g.207086.CDS.1623.